tetrapyrrole biosynthesis II (from glycine) in an organism or community that the file does not name
Subsystem of output_orthofinder_from_HS (PaulineGHG/aucomana), a genome-scale metabolic model of an organism or community that the file does not name. It holds 3 reactions and 3 genes.

- 2 5-aminolevulinate => 2 H2O + H+ + porphobilinogen in the cytosol. delta-aminolevulinic acid dehydratase, encoded by LF82_0976.
- 4 porphobilinogen + H2O => preuroporphyrinogen + 4 ammonium in the cytosol. porphobilinogen deaminase, encoded by LF82_0977.
- preuroporphyrinogen => H2O + uroporphyrinogen-III in the cytosol. uroporphyrinogen-III synthase, encoded by LF82_0978.

Genes: LF82_0977, LF82_0976, LF82_0978